v4.1.2 (Halion1/dFBA-Y.lipo): Phosphatidylinositol signaling system
Organism: Yarrowia lipolytica
25 reactions and 8 genes.

1. 4PP-IP5 pyrophosphorylation to 4,5-PP2-IP4 (y000074), EC 2.7.4.21
   4-diphospho-1D-myo-inositol pentakisphosphate + ATP + 2 H+ => 4,5-bis(diphospho)-1D-myo-inositol tetrakisphosphate + ADP + H2O  (cytoplasm)
   Genes: YALI0F14025g
   Evidence: PMID 17412958
   Note: Reaction included due to orthology with S. cerevisiae gene, added by getModelFromHomology

2. 5-diphosphoinositol-1,2,3,4,6-pentakisphosphate synthase (y000083), EC 2.7.4.21
   ATP + H+ + myo-inositol hexakisphosphate => 5-diphospho-1D-myo-inositol pentakisphosphate + ADP  (cytoplasm)
   Genes: YALI0F14025g
   Evidence: PMID 11956213
   KEGG R09087
   Note: Reaction included due to orthology with S. cerevisiae gene, added by getModelFromHomology

3. 6PP-IP5 pyrophosphorylation to 5,6-PP2-IP4 (y000093), EC 2.7.4.21
   6-diphospho-1D-myo-inositol pentakisphosphate + ATP + 2 H+ => 5,6-bis(diphospho)-1D-myo-inositol tetrakisphosphate + ADP + H2O  (cytoplasm)
   Genes: YALI0F14025g
   Evidence: PMID 17412958
   Note: Reaction included due to orthology with S. cerevisiae gene, added by getModelFromHomology

4. diphosphoinositol-1,3,4,6-tetrakisphosphate synthase (y000358), EC 2.7.4.21
   ATP + 5 H+ + myo-inositol 1,3,4,5,6-pentakisphosphate + 2 phosphate => 5,6-bis(diphospho)-1D-myo-inositol tetrakisphosphate + ADP + 2 H2O  (cytoplasm)
   Genes: YALI0F14025g
   Evidence: PMID 11956213
   Note: Reaction included due to orthology with S. cerevisiae gene, added by getModelFromHomology

5. myo-inositol 1-phosphatase (y000757), EC 3.1.3.25
   1D-myo-inositol 1-phosphate + H2O => myo-inositol + phosphate  (cytoplasm)
   Genes: YALI0D04378g
   Evidence: PMID 10844654
   KEGG R01185
   Note: Reaction included due to orthology and bidirectional BLAST with S. cerevisiae gene, added by getModelFromHomology

6. PI 4,5-P2 phospholipase C (y103082), EC 3.1.4.11
   H2O + 1-phosphatidyl-1D-myo-inositol 4,5-bisphosphate => H+ + 1D-myo-inositol 1,4,5-trisphosphate + diglyceride  (cytoplasm)
   Genes: YALI0C04180g
   Evidence: PMID 17382260
   Note: Reaction included due to bidirectional BLAST with S. cerevisiae gene, collapsed lipid metabolism

7. PI 4,5-P2 phospholipase C (y103090), EC 3.1.4.11
   H2O + 1-phosphatidyl-1D-myo-inositol 4,5-bisphosphate => 1D-myo-inositol 1,4,5-trisphosphate + H+ + diglyceride  (nucleus)
   Genes: YALI0C04180g
   Evidence: PMID 17382260
   Note: Reaction included due to bidirectional BLAST with S. cerevisiae gene, collapsed lipid metabolism

8. inositol-1,4,5-triphosphate 6-kinase, nucleus (y000574), EC 2.7.1.151
   1D-myo-inositol 1,4,5-trisphosphate + ATP + H+ => 1D-myo-inositol 1,4,5,6-tetrakisphosphate + ADP  (nucleus)
   Genes: YALI0B11286g
   Evidence: PMID 11956213
   KEGG R05800
   Note: Reaction included due to orthology with S. cerevisiae gene, added by getModelFromHomology

9. inositol-1,4,5,6- tetrakisphosphate 3-kinase, nucleus (y000573), EC 2.7.1.151
   1D-myo-inositol 1,4,5,6-tetrakisphosphate + ATP + H+ => ADP + myo-inositol 1,3,4,5,6-pentakisphosphate  (nucleus)
   Genes: YALI0B11286g
   Evidence: PMID 11956213
   KEGG R05801
   Note: Reaction included due to orthology with S. cerevisiae gene, added by getModelFromHomology

10. inositol-1,3,4,5,6-pentakisphosphate 2-kinase (y000571), EC 2.7.1.158
   ATP + H+ + myo-inositol 1,3,4,5,6-pentakisphosphate => ADP + myo-inositol hexakisphosphate  (nucleus)
   Genes: YALI0E07161g
   Evidence: PMID 10960485
   KEGG R05202
   Note: Reaction curated in iYali4.0

11. inositol-1,4,5-trisphosphate 3-kinase, nucleus (y000575), EC 2.7.1.151
   1D-myo-inositol 1,4,5-trisphosphate + ATP + H+ => 1D-myo-inositol 1,3,4,5-tetrakisphosphate + ADP  (nucleus)
   Genes: YALI0B11286g
   Evidence: PMID 11956213
   KEGG R03433
   Note: Reaction included due to orthology with S. cerevisiae gene, added by getModelFromHomology

12. inositol-1,3,4,5-triphosphate 6-kinase, nucleus (y000572), EC 2.7.1.151
   1D-myo-inositol 1,3,4,5-tetrakisphosphate + ATP + H+ => ADP + myo-inositol 1,3,4,5,6-pentakisphosphate  (nucleus)
   Genes: YALI0B11286g
   Evidence: PMID 11956213
   Note: Reaction included due to orthology with S. cerevisiae gene, added by getModelFromHomology

13. PI 3-P phosphatase (y103128), EC 3.1.3.-
   H2O + 1-phosphatidyl-1D-myo-inositol 3-phosphate => phosphate + 1-phosphatidyl-1D-myo-inositol  (endoplasmic reticulum membrane)
   Genes: YALI0D05995g
   Evidence: PMID 22345606
   Note: Reaction included due to bidirectional BLAST with S. cerevisiae gene, collapsed lipid metabolism

14. PI 3-P phosphatase (y103136), EC 3.1.3.-
   H2O + 1-phosphatidyl-1D-myo-inositol 3-phosphate => phosphate + 1-phosphatidyl-1D-myo-inositol  (Golgi membrane)
   Genes: YALI0D05995g
   Evidence: PMID 22345606
   Note: Reaction included due to bidirectional BLAST with S. cerevisiae gene, collapsed lipid metabolism

15. PI 4-P phosphatase (y103168), EC 3.1.3.-
   H2O + 1-phosphatidyl-1D-myo-inositol 4-phosphate => phosphate + 1-phosphatidyl-1D-myo-inositol  (Golgi membrane)
   Genes: YALI0D05995g
   Evidence: PMID 22345606
   Note: Reaction included due to bidirectional BLAST with S. cerevisiae gene, collapsed lipid metabolism

16. PI 3,5-P2 phosphatase (y103176), EC 3.1.3.-, 3.1.3.36
   H2O + 1-phosphatidyl-1D-myo-inositol 3,5-bisphosphate => phosphate + 1-phosphatidyl-1D-myo-inositol 3-phosphate  (cell envelope)
   Genes: YALI0D06413g
   Evidence: PMID 22345606
   Note: Reaction included due to bidirectional BLAST with S. cerevisiae gene, collapsed lipid metabolism

17. PI 3-P phosphatase (y103112), EC 3.1.3.-, 3.1.3.36
   H2O + 1-phosphatidyl-1D-myo-inositol 3-phosphate => phosphate + 1-phosphatidyl-1D-myo-inositol  (cell envelope)
   Genes: YALI0D06413g
   Evidence: PMID 22345606
   Note: Reaction included due to bidirectional BLAST with S. cerevisiae gene, collapsed lipid metabolism

18. PI 3,5-P2 phosphatase (y103184), EC 3.1.3.-, 3.1.3.36
   H2O + 1-phosphatidyl-1D-myo-inositol 3,5-bisphosphate => phosphate + 1-phosphatidyl-1D-myo-inositol 3-phosphate  (cytoplasm)
   Genes: YALI0D06413g
   Evidence: PMID 22345606
   Note: Reaction included due to bidirectional BLAST with S. cerevisiae gene, collapsed lipid metabolism

19. PI 3-P phosphatase (y103120), EC 3.1.3.-, 3.1.3.36, 3.1.3.64
   H2O + 1-phosphatidyl-1D-myo-inositol 3-phosphate => phosphate + 1-phosphatidyl-1D-myo-inositol  (cytoplasm)
   Genes: YALI0D06413g
   Evidence: PMID 22345606
   Note: Reaction included due to bidirectional BLAST with S. cerevisiae gene, collapsed lipid metabolism

20. PI 4,5-P2 phosphatase (y103192), EC 3.1.3.-, 3.1.3.36
   H2O + 1-phosphatidyl-1D-myo-inositol 4,5-bisphosphate => phosphate + 1-phosphatidyl-1D-myo-inositol 4-phosphate  (cell envelope)
   Genes: YALI0D06413g
   Evidence: PMID 22345606
   Note: Reaction included due to bidirectional BLAST with S. cerevisiae gene, collapsed lipid metabolism

21. PI 4-P phosphatase (y103144), EC 3.1.3.-, 3.1.3.36
   H2O + 1-phosphatidyl-1D-myo-inositol 4-phosphate => phosphate + 1-phosphatidyl-1D-myo-inositol  (cell envelope)
   Genes: YALI0D06413g
   Evidence: PMID 22345606
   Note: Reaction included due to bidirectional BLAST with S. cerevisiae gene, collapsed lipid metabolism

22. PI 4,5-P2 phosphatase (y103200), EC 3.1.3.-, 3.1.3.36
   H2O + 1-phosphatidyl-1D-myo-inositol 4,5-bisphosphate => phosphate + 1-phosphatidyl-1D-myo-inositol 4-phosphate  (cytoplasm)
   Genes: YALI0D06413g
   Evidence: PMID 22345606
   Note: Reaction included due to bidirectional BLAST with S. cerevisiae gene, collapsed lipid metabolism

23. PI 4-P phosphatase (y103152), EC 3.1.3.-, 3.1.3.36
   H2O + 1-phosphatidyl-1D-myo-inositol 4-phosphate => phosphate + 1-phosphatidyl-1D-myo-inositol  (cytoplasm)
   Genes: YALI0D06413g
   Evidence: PMID 22345606
   Note: Reaction included due to bidirectional BLAST with S. cerevisiae gene, collapsed lipid metabolism

24. PI 4,5-P2 phosphatase (y103208), EC 3.1.3.36
   H2O + 1-phosphatidyl-1D-myo-inositol 4,5-bisphosphate => phosphate + 1-phosphatidyl-1D-myo-inositol 4-phosphate  (endoplasmic reticulum membrane)
   Genes: YALI0F12177g
   Evidence: PMID 22345606
   Note: Reaction included due to bidirectional BLAST with S. cerevisiae gene, collapsed lipid metabolism

25. PI 4-P phosphatase (y103160), EC 3.1.3.-
   H2O + 1-phosphatidyl-1D-myo-inositol 4-phosphate => phosphate + 1-phosphatidyl-1D-myo-inositol  (endoplasmic reticulum membrane)
   Genes: YALI0D05995g
   Evidence: PMID 22345606
   Note: Reaction included due to bidirectional BLAST with S. cerevisiae gene, collapsed lipid metabolism